One subsystem of Lactobacillus rhamnosus strain Lrh11 (Tjmoutinho/Lactobacillus), a genome-scale metabolic model of Lacticaseibacillus rhamnosus: 6 reactions and 1 gene.
The model file names no subsystems; reactions are grouped by the subsystem or pathway that their identifiers have in BiGG, VMH, KEGG or MetaCyc, so a group may be only a fragment of its pathway.

- Acetyl-CoA + Hexanoyl-CoA ⇌ CoA + 3-Oxooctanoyl-CoA in the cytosol. Hexanoyl-CoA:acetyl-CoA C-acyltransferase (EC 2.3.1.16), encoded by 47715_._148_._peg_._2116.
- Acetyl-CoA + Octanoyl-CoA ⇌ CoA + 3-Oxodecanoyl-CoA in the cytosol. Octanoyl-CoA:acetyl-CoA C-acyltransferase (EC 2.3.1.16), encoded by 47715_._148_._peg_._2116.
- Acetyl-CoA + Myristoyl-CoA ⇌ CoA + 3-Oxopalmitoyl-CoA in the cytosol. myristoyl-CoA:acetylCoA C-myristoyltransferase (EC 2.3.1.155, 2.3.1.16), encoded by 47715_._148_._peg_._2116.
- Acetyl-CoA + Decanoyl-CoA ⇌ CoA + 3-Oxododecanoyl-CoA in the cytosol. Decanoyl-CoA:acetyl-CoA C-acyltransferase (EC 2.3.1.16), encoded by 47715_._148_._peg_._2116.
- Acetyl-CoA + Butyryl-CoA ⇌ CoA + 3-Oxohexanoyl-CoA in the cytosol. butanoyl-CoA:acetyl-CoA C-butanoyltransferase (EC 2.3.1.16, 2.3.1.9), encoded by 47715_._148_._peg_._2116 or 47715_._148_._peg_._2116.
- Acetyl-CoA + Lauroyl-CoA ⇌ CoA + 3-Oxotetradecanoyl-CoA in the cytosol. Lauroyl-CoA:acetyl-CoA C-acyltransferase (EC 2.3.1.16), encoded by 47715_._148_._peg_._2116.

Subsystem: Fatty acid elongation